A KEGG organism pathway
Organism: Enterobacter cloacae subsp. dissolvens SDM (Prokaryotes > Bacteria > Enterobacteria > Enterobacter)
Derived from the reference map by orthology, which does not show that the pathway is active here.
Only part of this genome's gene assignments is listed here.

[Genes]
folA (A3UG_03470): dihydrofolate reductase [K00287; EC 1.5.1.3]
mmuM (A3UG_04725): homocysteine methyltransferase [K00547; EC 2.1.1.10]
metH (A3UG_01355): B12-dependent methionine synthase [K00548; EC 2.1.1.13]
thyA (A3UG_18280): thymidylate synthase [K00560; EC 2.1.1.45]
glyA (A3UG_17000): serine hydroxymethyltransferase [K00600; EC 2.1.2.1]

Name of this pathway: Folate transport and metabolism - Enterobacter cloacae subsp. dissolvens SDM
KEGG pathway enl04981
Class: Organismal Systems > Digestive system
